# Metabolic pathways - Amycolatopsis carbonis (part 1 of 10)
KEGG pathway acab01100
Organism: Amycolatopsis carbonis (Prokaryotes > Bacteria > Actinomycetota > Amycolatopsis)
Genes are placed on KEGG's reference pathway by orthology. The organism may not use every step.
Class: Pathway map

Fatty acid biosynthesis, elongation (module M00083, complete in this genome):
Step 1: Acetyl-[acyl-carrier protein] + Malonyl-[acyl-carrier protein] <=> Acetoacetyl-[acp]. Acetyl-[acyl-carrier protein] + Malonyl-[acyl-carrier protein] <=> Acetoacetyl-[acp] + CO2 + Acyl-carrier protein (R04355, EC 2.3.1.179). Catalysed by 3-oxoacyl-[acyl-carrier-protein] synthase II: QRX50_19340, QRX50_26500, QRX50_46405.
Step 2: Acetoacetyl-[acp] <=> (3R)-3-Hydroxybutanoyl-[acyl-carrier protein]. (3R)-3-Hydroxybutanoyl-[acyl-carrier protein] + NADP+ <=> Acetoacetyl-[acp] + NADPH + H+ (R04533, EC 1.1.1.100). Catalysed by 3-oxoacyl-[acyl-carrier protein] reductase: QRX50_00495, QRX50_03770, QRX50_05885, QRX50_06985, QRX50_08730, QRX50_09500, QRX50_09810, QRX50_16330, QRX50_17065, QRX50_17355, QRX50_17545, QRX50_21700, QRX50_22230, QRX50_24390, QRX50_25020, QRX50_30390, QRX50_32245, QRX50_37025, QRX50_39055, QRX50_39125, QRX50_39225, QRX50_39685, QRX50_40115, fabG (QRX50_42310), QRX50_42415.
Step 3: (3R)-3-Hydroxybutanoyl-[acyl-carrier protein] <=> But-2-enoyl-[acyl-carrier protein]. (3R)-3-Hydroxybutanoyl-[acyl-carrier protein] <=> But-2-enoyl-[acyl-carrier protein] + H2O (R04428, EC 4.2.1.59). Catalysed by 3-hydroxyacyl-[acyl-carrier-protein] dehydratase: QRX50_31605.
Step 4: But-2-enoyl-[acyl-carrier protein] <=> Butyryl-[acp]. Butyryl-[acp] + NAD+ <=> But-2-enoyl-[acyl-carrier protein] + NADH + H+ (R04429, EC 1.3.1.9). Catalysed by enoyl-[acyl-carrier protein] reductase II: QRX50_24615.
Step 5: Butyryl-[acp] + Malonyl-[acyl-carrier protein] <=> 3-Oxohexanoyl-[acp]. Butyryl-[acp] + Malonyl-[acyl-carrier protein] <=> 3-Oxohexanoyl-[acp] + CO2 + Acyl-carrier protein (R04952, EC 2.3.1.179). Catalysed by 3-oxoacyl-[acyl-carrier-protein] synthase II: QRX50_19340, QRX50_26500, QRX50_46405.
Step 6: 3-Oxohexanoyl-[acp] <=> (3R)-3-Hydroxyhexanoyl-[acyl-carrier protein]. (3R)-3-Hydroxyhexanoyl-[acyl-carrier protein] + NADP+ <=> 3-Oxohexanoyl-[acp] + NADPH + H+ (R04953, EC 1.1.1.100). Catalysed by 3-oxoacyl-[acyl-carrier protein] reductase: QRX50_00495, QRX50_03770, QRX50_05885, QRX50_06985, QRX50_08730, QRX50_09500, QRX50_09810, QRX50_16330, QRX50_17065, QRX50_17355, QRX50_17545, QRX50_21700, QRX50_22230, QRX50_24390, QRX50_25020, QRX50_30390, QRX50_32245, QRX50_37025, QRX50_39055, QRX50_39125, QRX50_39225, QRX50_39685, QRX50_40115, fabG, QRX50_42415.
Step 7: (3R)-3-Hydroxyhexanoyl-[acyl-carrier protein] <=> trans-Hex-2-enoyl-[acp]. (3R)-3-Hydroxyhexanoyl-[acyl-carrier protein] <=> trans-Hex-2-enoyl-[acp] + H2O (R04954, EC 4.2.1.59). Catalysed by 3-hydroxyacyl-[acyl-carrier-protein] dehydratase: QRX50_31605.
Step 8: trans-Hex-2-enoyl-[acp] <=> Hexanoyl-[acp]. Hexanoyl-[acp] + NAD+ <=> trans-Hex-2-enoyl-[acp] + NADH + H+ (R04955, EC 1.3.1.9). Catalysed by enoyl-[acyl-carrier protein] reductase II: QRX50_24615.
Step 9: Hexanoyl-[acp] + Malonyl-[acyl-carrier protein] <=> 3-Oxooctanoyl-[acp]. Hexanoyl-[acp] + Malonyl-[acyl-carrier protein] <=> 3-Oxooctanoyl-[acp] + CO2 + Acyl-carrier protein (R04957, EC 2.3.1.179). Catalysed by 3-oxoacyl-[acyl-carrier-protein] synthase II: QRX50_19340, QRX50_26500, QRX50_46405.
Step 10: 3-Oxooctanoyl-[acp] <=> (3R)-3-Hydroxyoctanoyl-[acyl-carrier protein]. (3R)-3-Hydroxyoctanoyl-[acyl-carrier protein] + NADP+ <=> 3-Oxooctanoyl-[acp] + NADPH + H+ (R04536, EC 1.1.1.100). Catalysed by 3-oxoacyl-[acyl-carrier protein] reductase: QRX50_00495, QRX50_03770, QRX50_05885, QRX50_06985, QRX50_08730, QRX50_09500, QRX50_09810, QRX50_16330, QRX50_17065, QRX50_17355, QRX50_17545, QRX50_21700, QRX50_22230, QRX50_24390, QRX50_25020, QRX50_30390, QRX50_32245, QRX50_37025, QRX50_39055, QRX50_39125, QRX50_39225, QRX50_39685, QRX50_40115, fabG, QRX50_42415.
Step 11: (3R)-3-Hydroxyoctanoyl-[acyl-carrier protein] <=> trans-Oct-2-enoyl-[acp]. (3R)-3-Hydroxyoctanoyl-[acyl-carrier protein] <=> trans-Oct-2-enoyl-[acp] + H2O (R04537, EC 4.2.1.59). Catalysed by 3-hydroxyacyl-[acyl-carrier-protein] dehydratase: QRX50_31605.
Step 12: trans-Oct-2-enoyl-[acp] <=> Octanoyl-[acp]. Octanoyl-[acp] + NAD+ <=> trans-Oct-2-enoyl-[acp] + NADH + H+ (R04958, EC 1.3.1.9). Catalysed by enoyl-[acyl-carrier protein] reductase II: QRX50_24615.
Step 13: Octanoyl-[acp] + Malonyl-[acyl-carrier protein] <=> 3-Oxodecanoyl-[acp]. Octanoyl-[acp] + Malonyl-[acyl-carrier protein] <=> 3-Oxodecanoyl-[acp] + CO2 + Acyl-carrier protein (R04960, EC 2.3.1.179). Catalysed by 3-oxoacyl-[acyl-carrier-protein] synthase II: QRX50_19340, QRX50_26500, QRX50_46405.
Step 14: 3-Oxodecanoyl-[acp] <=> (3R)-3-Hydroxydecanoyl-[acyl-carrier protein]. (3R)-3-Hydroxydecanoyl-[acyl-carrier protein] + NADP+ <=> 3-Oxodecanoyl-[acp] + NADPH (R04534, EC 1.1.1.100). Catalysed by 3-oxoacyl-[acyl-carrier protein] reductase: QRX50_00495, QRX50_03770, QRX50_05885, QRX50_06985, QRX50_08730, QRX50_09500, QRX50_09810, QRX50_16330, QRX50_17065, QRX50_17355, QRX50_17545, QRX50_21700, QRX50_22230, QRX50_24390, QRX50_25020, QRX50_30390, QRX50_32245, QRX50_37025, QRX50_39055, QRX50_39125, QRX50_39225, QRX50_39685, QRX50_40115, fabG, QRX50_42415.
Step 15: (3R)-3-Hydroxydecanoyl-[acyl-carrier protein] <=> trans-Dec-2-enoyl-[acp]. (3R)-3-Hydroxydecanoyl-[acyl-carrier protein] <=> trans-Dec-2-enoyl-[acp] + H2O (R04535, EC 4.2.1.59). Catalysed by 3-hydroxyacyl-[acyl-carrier-protein] dehydratase: QRX50_31605.
Step 16: trans-Dec-2-enoyl-[acp] <=> Decanoyl-[acp]. Decanoyl-[acp] + NAD+ <=> trans-Dec-2-enoyl-[acp] + NADH + H+ (R04961, EC 1.3.1.9). Catalysed by enoyl-[acyl-carrier protein] reductase II: QRX50_24615.
Step 17: Decanoyl-[acp] + Malonyl-[acyl-carrier protein] <=> 3-Oxododecanoyl-[acp]. Decanoyl-[acp] + Malonyl-[acyl-carrier protein] <=> 3-Oxododecanoyl-[acp] + CO2 + Acyl-carrier protein (R04963, EC 2.3.1.179). Catalysed by 3-oxoacyl-[acyl-carrier-protein] synthase II: QRX50_19340, QRX50_26500, QRX50_46405.
Step 18: 3-Oxododecanoyl-[acp] <=> (3R)-3-Hydroxydodecanoyl-[acyl-carrier protein]. (3R)-3-Hydroxydodecanoyl-[acyl-carrier protein] + NADP+ <=> 3-Oxododecanoyl-[acp] + NADPH + H+ (R04964, EC 1.1.1.100). Catalysed by 3-oxoacyl-[acyl-carrier protein] reductase: QRX50_00495, QRX50_03770, QRX50_05885, QRX50_06985, QRX50_08730, QRX50_09500, QRX50_09810, QRX50_16330, QRX50_17065, QRX50_17355, QRX50_17545, QRX50_21700, QRX50_22230, QRX50_24390, QRX50_25020, QRX50_30390, QRX50_32245, QRX50_37025, QRX50_39055, QRX50_39125, QRX50_39225, QRX50_39685, QRX50_40115, fabG, QRX50_42415.
Step 19: (3R)-3-Hydroxydodecanoyl-[acyl-carrier protein] <=> trans-Dodec-2-enoyl-[acp]. (3R)-3-Hydroxydodecanoyl-[acyl-carrier protein] <=> trans-Dodec-2-enoyl-[acp] + H2O (R04965, EC 4.2.1.59). Catalysed by 3-hydroxyacyl-[acyl-carrier-protein] dehydratase: QRX50_31605.
Step 20: trans-Dodec-2-enoyl-[acp] <=> Dodecanoyl-[acyl-carrier protein]. Dodecanoyl-[acyl-carrier protein] + NAD+ <=> trans-Dodec-2-enoyl-[acp] + NADH + H+ (R04724, EC 1.3.1.9). Catalysed by enoyl-[acyl-carrier protein] reductase II: QRX50_24615.
Step 21: Dodecanoyl-[acyl-carrier protein] + Malonyl-[acyl-carrier protein] <=> 3-Oxotetradecanoyl-[acp]. Dodecanoyl-[acyl-carrier protein] + Malonyl-[acyl-carrier protein] <=> 3-Oxotetradecanoyl-[acp] + CO2 + Acyl-carrier protein (R04726, EC 2.3.1.179). Catalysed by 3-oxoacyl-[acyl-carrier-protein] synthase II: QRX50_19340, QRX50_26500, QRX50_46405.
Step 22: 3-Oxotetradecanoyl-[acp] <=> (3R)-3-Hydroxytetradecanoyl-[acyl-carrier protein]. (3R)-3-Hydroxytetradecanoyl-[acyl-carrier protein] + NADP+ <=> 3-Oxotetradecanoyl-[acp] + NADPH + H+ (R04566, EC 1.1.1.100). Catalysed by 3-oxoacyl-[acyl-carrier protein] reductase: QRX50_00495, QRX50_03770, QRX50_05885, QRX50_06985, QRX50_08730, QRX50_09500, QRX50_09810, QRX50_16330, QRX50_17065, QRX50_17355, QRX50_17545, QRX50_21700, QRX50_22230, QRX50_24390, QRX50_25020, QRX50_30390, QRX50_32245, QRX50_37025, QRX50_39055, QRX50_39125, QRX50_39225, QRX50_39685, QRX50_40115, fabG, QRX50_42415.
Step 23: (3R)-3-Hydroxytetradecanoyl-[acyl-carrier protein] <=> trans-Tetradec-2-enoyl-[acp]. (3R)-3-Hydroxytetradecanoyl-[acyl-carrier protein] <=> trans-Tetradec-2-enoyl-[acp] + H2O (R04568, EC 4.2.1.59). Catalysed by 3-hydroxyacyl-[acyl-carrier-protein] dehydratase: QRX50_31605.
Step 24: trans-Tetradec-2-enoyl-[acp] <=> Tetradecanoyl-[acp]. Tetradecanoyl-[acp] + NAD+ <=> trans-Tetradec-2-enoyl-[acp] + NADH + H+ (R04966, EC 1.3.1.9). Catalysed by enoyl-[acyl-carrier protein] reductase II: QRX50_24615.
Step 25: Tetradecanoyl-[acp] + Malonyl-[acyl-carrier protein] <=> 3-Oxohexadecanoyl-[acp]. Tetradecanoyl-[acp] + Malonyl-[acyl-carrier protein] <=> 3-Oxohexadecanoyl-[acp] + CO2 + Acyl-carrier protein (R04968, EC 2.3.1.179). Catalysed by 3-oxoacyl-[acyl-carrier-protein] synthase II: QRX50_19340, QRX50_26500, QRX50_46405.
Step 26: 3-Oxohexadecanoyl-[acp] <=> (3R)-3-Hydroxypalmitoyl-[acyl-carrier protein]. (3R)-3-Hydroxypalmitoyl-[acyl-carrier protein] + NADP+ <=> 3-Oxohexadecanoyl-[acp] + NADPH + H+ (R04543, EC 1.1.1.100). Catalysed by 3-oxoacyl-[acyl-carrier protein] reductase: QRX50_00495, QRX50_03770, QRX50_05885, QRX50_06985, QRX50_08730, QRX50_09500, QRX50_09810, QRX50_16330, QRX50_17065, QRX50_17355, QRX50_17545, QRX50_21700, QRX50_22230, QRX50_24390, QRX50_25020, QRX50_30390, QRX50_32245, QRX50_37025, QRX50_39055, QRX50_39125, QRX50_39225, QRX50_39685, QRX50_40115, fabG, QRX50_42415.
Step 27: (3R)-3-Hydroxypalmitoyl-[acyl-carrier protein] <=> trans-Hexadec-2-enoyl-[acp]. (3R)-3-Hydroxypalmitoyl-[acyl-carrier protein] <=> trans-Hexadec-2-enoyl-[acp] + H2O (R04544, EC 4.2.1.59). Catalysed by 3-hydroxyacyl-[acyl-carrier-protein] dehydratase: QRX50_31605.
Step 28: trans-Hexadec-2-enoyl-[acp] <=> Hexadecanoyl-[acp]. Hexadecanoyl-[acp] + NAD+ <=> trans-Hexadec-2-enoyl-[acp] + NADH + H+ (R04969, EC 1.3.1.9). Catalysed by enoyl-[acyl-carrier protein] reductase II: QRX50_24615.

beta-Oxidation (module M00087, complete in this genome):
Step 1: Palmitoyl-CoA <=> trans-Hexadec-2-enoyl-CoA. Palmitoyl-CoA + FAD <=> trans-Hexadec-2-enoyl-CoA + FADH2 (R01279, EC 1.3.3.6, 1.3.8.7, 1.3.8.8). Catalysed by acyl-CoA oxidase: QRX50_15010; acyl-CoA dehydrogenase: QRX50_09470, QRX50_12930, QRX50_15880, QRX50_23855, QRX50_40145, QRX50_41725, QRX50_42325, QRX50_42610, QRX50_48670; long-chain-acyl-CoA dehydrogenase: QRX50_26420, QRX50_27215, QRX50_29605, QRX50_44700.
Step 2: trans-Hexadec-2-enoyl-CoA <=> (S)-3-Hydroxyhexadecanoyl-CoA. (S)-3-Hydroxyhexadecanoyl-CoA <=> trans-Hexadec-2-enoyl-CoA + H2O (R04738, EC 4.2.1.17). Catalysed by enoyl-CoA hydratase: QRX50_17330, QRX50_38835, QRX50_38915, QRX50_39155, QRX50_39825, QRX50_48405; 3-hydroxyacyl-CoA dehydrogenase / enoyl-CoA hydratase / 3-hydroxybutyryl-CoA epimerase: QRX50_15905.
Step 3: (S)-3-Hydroxyhexadecanoyl-CoA <=> 3-Oxopalmitoyl-CoA. (S)-3-Hydroxyhexadecanoyl-CoA + NAD+ <=> 3-Oxopalmitoyl-CoA + NADH + H+ (R04737, EC 1.1.1.35). Catalysed by 3-hydroxyacyl-CoA dehydrogenase / enoyl-CoA hydratase / 3-hydroxybutyryl-CoA epimerase: QRX50_15905.
Step 4: 3-Oxopalmitoyl-CoA <=> Tetradecanoyl-CoA + Acetyl-CoA. Tetradecanoyl-CoA + Acetyl-CoA <=> CoA + 3-Oxopalmitoyl-CoA (R03991, EC 2.3.1.16). Catalysed by acetyl-CoA acyltransferase: QRX50_29610, QRX50_33330, QRX50_39230, QRX50_43805.
Step 5: Tetradecanoyl-CoA <=> trans-Tetradec-2-enoyl-CoA. Tetradecanoyl-CoA + FAD <=> trans-Tetradec-2-enoyl-CoA + FADH2 (R03990, EC 1.3.3.6, 1.3.8.7, 1.3.8.8). Catalysed by acyl-CoA oxidase: QRX50_15010; acyl-CoA dehydrogenase: QRX50_09470, QRX50_12930, QRX50_15880, QRX50_23855, QRX50_40145, QRX50_41725, QRX50_42325, QRX50_42610, QRX50_48670; long-chain-acyl-CoA dehydrogenase: QRX50_26420, QRX50_27215, QRX50_29605, QRX50_44700.
Step 6: trans-Tetradec-2-enoyl-CoA <=> (S)-3-Hydroxytetradecanoyl-CoA. (S)-3-Hydroxytetradecanoyl-CoA <=> trans-Tetradec-2-enoyl-CoA + H2O (R04740, EC 4.2.1.17). Catalysed by enoyl-CoA hydratase: QRX50_17330, QRX50_38835, QRX50_38915, QRX50_39155, QRX50_39825, QRX50_48405; 3-hydroxyacyl-CoA dehydrogenase / enoyl-CoA hydratase / 3-hydroxybutyryl-CoA epimerase: QRX50_15905.
Step 7: (S)-3-Hydroxytetradecanoyl-CoA <=> 3-Oxotetradecanoyl-CoA. (S)-3-Hydroxytetradecanoyl-CoA + NAD+ <=> 3-Oxotetradecanoyl-CoA + NADH (R04739, EC 1.1.1.35). Catalysed by 3-hydroxyacyl-CoA dehydrogenase / enoyl-CoA hydratase / 3-hydroxybutyryl-CoA epimerase: QRX50_15905.
Step 8: 3-Oxotetradecanoyl-CoA <=> Lauroyl-CoA + Acetyl-CoA. Lauroyl-CoA + Acetyl-CoA <=> CoA + 3-Oxotetradecanoyl-CoA (R03858, EC 2.3.1.16). Catalysed by acetyl-CoA acyltransferase: QRX50_29610, QRX50_33330, QRX50_39230, QRX50_43805.
Step 9: Lauroyl-CoA <=> 2-trans-Dodecenoyl-CoA. Lauroyl-CoA + FAD <=> 2-trans-Dodecenoyl-CoA + FADH2 (R03857, EC 1.3.3.6, 1.3.8.7, 1.3.8.8). Catalysed by acyl-CoA oxidase: QRX50_15010; acyl-CoA dehydrogenase: QRX50_09470, QRX50_12930, QRX50_15880, QRX50_23855, QRX50_40145, QRX50_41725, QRX50_42325, QRX50_42610, QRX50_48670; long-chain-acyl-CoA dehydrogenase: QRX50_26420, QRX50_27215, QRX50_29605, QRX50_44700.
Step 10: 2-trans-Dodecenoyl-CoA <=> (S)-3-Hydroxydodecanoyl-CoA. (S)-3-Hydroxydodecanoyl-CoA <=> 2-trans-Dodecenoyl-CoA + H2O (R04170, EC 4.2.1.17). Catalysed by enoyl-CoA hydratase: QRX50_17330, QRX50_38835, QRX50_38915, QRX50_39155, QRX50_39825, QRX50_48405; 3-hydroxyacyl-CoA dehydrogenase / enoyl-CoA hydratase / 3-hydroxybutyryl-CoA epimerase: QRX50_15905.
Step 11: (S)-3-Hydroxydodecanoyl-CoA <=> 3-Oxododecanoyl-CoA. (S)-3-Hydroxydodecanoyl-CoA + NAD+ <=> 3-Oxododecanoyl-CoA + NADH + H+ (R04741, EC 1.1.1.35). Catalysed by 3-hydroxyacyl-CoA dehydrogenase / enoyl-CoA hydratase / 3-hydroxybutyryl-CoA epimerase: QRX50_15905.
Step 12: 3-Oxododecanoyl-CoA <=> Decanoyl-CoA + Acetyl-CoA. Decanoyl-CoA + Acetyl-CoA <=> CoA + 3-Oxododecanoyl-CoA (R04742, EC 2.3.1.16). Catalysed by acetyl-CoA acyltransferase: QRX50_29610, QRX50_33330, QRX50_39230, QRX50_43805.
Step 13: Decanoyl-CoA <=> trans-Dec-2-enoyl-CoA. Decanoyl-CoA + FAD <=> trans-Dec-2-enoyl-CoA + FADH2 (R04754, EC 1.3.3.6, 1.3.8.7, 1.3.8.8). Catalysed by acyl-CoA oxidase: QRX50_15010; acyl-CoA dehydrogenase: QRX50_09470, QRX50_12930, QRX50_15880, QRX50_23855, QRX50_40145, QRX50_41725, QRX50_42325, QRX50_42610, QRX50_48670; long-chain-acyl-CoA dehydrogenase: QRX50_26420, QRX50_27215, QRX50_29605, QRX50_44700.
Step 14: trans-Dec-2-enoyl-CoA <=> (S)-Hydroxydecanoyl-CoA. (S)-Hydroxydecanoyl-CoA <=> trans-Dec-2-enoyl-CoA + H2O (R04744, EC 4.2.1.17). Catalysed by enoyl-CoA hydratase: QRX50_17330, QRX50_38835, QRX50_38915, QRX50_39155, QRX50_39825, QRX50_48405; 3-hydroxyacyl-CoA dehydrogenase / enoyl-CoA hydratase / 3-hydroxybutyryl-CoA epimerase: QRX50_15905.
Step 15: (S)-Hydroxydecanoyl-CoA <=> 3-Oxodecanoyl-CoA. Reaction R04743. No gene is listed for this step.
Step 16: 3-Oxodecanoyl-CoA <=> Octanoyl-CoA + Acetyl-CoA. Octanoyl-CoA + Acetyl-CoA <=> CoA + 3-Oxodecanoyl-CoA (R03778, EC 2.3.1.16). Catalysed by acetyl-CoA acyltransferase: QRX50_29610, QRX50_33330, QRX50_39230, QRX50_43805.
Step 17: Octanoyl-CoA <=> trans-Oct-2-enoyl-CoA. Octanoyl-CoA + FAD <=> trans-Oct-2-enoyl-CoA + FADH2 (R03777, EC 1.3.3.6, 1.3.8.7, 1.3.8.8). Catalysed by acyl-CoA oxidase: QRX50_15010; acyl-CoA dehydrogenase: QRX50_09470, QRX50_12930, QRX50_15880, QRX50_23855, QRX50_40145, QRX50_41725, QRX50_42325, QRX50_42610, QRX50_48670; long-chain-acyl-CoA dehydrogenase: QRX50_26420, QRX50_27215, QRX50_29605, QRX50_44700.
Step 18: trans-Oct-2-enoyl-CoA <=> (S)-3-Hydroxyoctanoyl-CoA. (S)-3-Hydroxyoctanoyl-CoA <=> trans-Oct-2-enoyl-CoA + H2O (R04746, EC 4.2.1.17). Catalysed by enoyl-CoA hydratase: QRX50_17330, QRX50_38835, QRX50_38915, QRX50_39155, QRX50_39825, QRX50_48405; 3-hydroxyacyl-CoA dehydrogenase / enoyl-CoA hydratase / 3-hydroxybutyryl-CoA epimerase: QRX50_15905.
Step 19: (S)-3-Hydroxyoctanoyl-CoA <=> 3-Oxooctanoyl-CoA. (S)-3-Hydroxyoctanoyl-CoA + NAD+ <=> 3-Oxooctanoyl-CoA + NADH + H+ (R04745, EC 1.1.1.35). Catalysed by 3-hydroxyacyl-CoA dehydrogenase / enoyl-CoA hydratase / 3-hydroxybutyryl-CoA epimerase: QRX50_15905.
Step 20: 3-Oxooctanoyl-CoA <=> Hexanoyl-CoA + Acetyl-CoA. Hexanoyl-CoA + Acetyl-CoA <=> CoA + 3-Oxooctanoyl-CoA (R04747, EC 2.3.1.16). Catalysed by acetyl-CoA acyltransferase: QRX50_29610, QRX50_33330, QRX50_39230, QRX50_43805.
Step 21: Hexanoyl-CoA <=> trans-Hex-2-enoyl-CoA. Hexanoyl-CoA + FAD <=> trans-Hex-2-enoyl-CoA + FADH2 (R04751, EC 1.3.3.6, 1.3.8.1, 1.3.8.7, 1.3.8.8). Catalysed by acyl-CoA oxidase: QRX50_15010; butyryl-CoA dehydrogenase: QRX50_39835; acyl-CoA dehydrogenase: QRX50_09470, QRX50_12930, QRX50_15880, QRX50_23855, QRX50_40145, QRX50_41725, QRX50_42325, QRX50_42610, QRX50_48670; long-chain-acyl-CoA dehydrogenase: QRX50_26420, QRX50_27215, QRX50_29605, QRX50_44700.
Step 22: trans-Hex-2-enoyl-CoA <=> (S)-Hydroxyhexanoyl-CoA. (S)-Hydroxyhexanoyl-CoA <=> trans-Hex-2-enoyl-CoA + H2O (R04749, EC 4.2.1.17). Catalysed by enoyl-CoA hydratase: QRX50_17330, QRX50_38835, QRX50_38915, QRX50_39155, QRX50_39825, QRX50_48405; 3-hydroxyacyl-CoA dehydrogenase / enoyl-CoA hydratase / 3-hydroxybutyryl-CoA epimerase: QRX50_15905.
Step 23: (S)-Hydroxyhexanoyl-CoA <=> 3-Oxohexanoyl-CoA. (S)-Hydroxyhexanoyl-CoA + NAD+ <=> 3-Oxohexanoyl-CoA + NADH + H+ (R04748, EC 1.1.1.35). Catalysed by 3-hydroxyacyl-CoA dehydrogenase / enoyl-CoA hydratase / 3-hydroxybutyryl-CoA epimerase: QRX50_15905.
Step 24: 3-Oxohexanoyl-CoA <=> Butanoyl-CoA + Acetyl-CoA. Acetyl-CoA + Butanoyl-CoA <=> CoA + 3-Oxohexanoyl-CoA (R01177, EC 2.3.1.16, 2.3.1.9). Catalysed by acetyl-CoA C-acetyltransferase: QRX50_08725, QRX50_14890, QRX50_15900, QRX50_38870, QRX50_48540; acetyl-CoA acyltransferase: QRX50_29610, QRX50_33330, QRX50_39230, QRX50_43805.
Step 25: Butanoyl-CoA <=> Crotonoyl-CoA. Butanoyl-CoA + FAD <=> FADH2 + Crotonoyl-CoA (R01175, EC 1.3.3.6, 1.3.8.1, 1.3.8.7). Catalysed by acyl-CoA oxidase: QRX50_15010; butyryl-CoA dehydrogenase: QRX50_39835; acyl-CoA dehydrogenase: QRX50_09470, QRX50_12930, QRX50_15880, QRX50_23855, QRX50_40145, QRX50_41725, QRX50_42325, QRX50_42610, QRX50_48670.
Step 26: Crotonoyl-CoA <=> (S)-3-Hydroxybutanoyl-CoA. (S)-3-Hydroxybutanoyl-CoA <=> Crotonoyl-CoA + H2O (R03026, EC 4.2.1.150, 4.2.1.17). Catalysed by enoyl-CoA hydratase: QRX50_17330, QRX50_38835, QRX50_38915, QRX50_39155, QRX50_39825, QRX50_48405; short-chain-enoyl-CoA hydratase: QRX50_26385; 3-hydroxyacyl-CoA dehydrogenase / enoyl-CoA hydratase / 3-hydroxybutyryl-CoA epimerase: QRX50_15905.
Step 27: (S)-3-Hydroxybutanoyl-CoA <=> Acetoacetyl-CoA. (S)-3-Hydroxybutanoyl-CoA + NAD+ <=> Acetoacetyl-CoA + NADH + H+ (R01975, EC 1.1.1.35). Catalysed by 3-hydroxyacyl-CoA dehydrogenase / enoyl-CoA hydratase / 3-hydroxybutyryl-CoA epimerase: QRX50_15905.
Step 28: Acetoacetyl-CoA <=> Acetyl-CoA. 2 Acetyl-CoA <=> CoA + Acetoacetyl-CoA (R00238, EC 2.3.1.16, 2.3.1.9). Catalysed by acetyl-CoA C-acetyltransferase: QRX50_08725, QRX50_14890, QRX50_15900, QRX50_38870, QRX50_48540; acetyl-CoA acyltransferase: QRX50_29610, QRX50_33330, QRX50_39230, QRX50_43805.

Tetrahydrofolate biosynthesis, GTP => THF (module M00126, complete in this genome):
Step 1: GTP <=> Formamidopyrimidine nucleoside triphosphate. GTP + H2O <=> Formamidopyrimidine nucleoside triphosphate (R00428, EC 3.5.4.16). Catalysed by GTP cyclohydrolase IA: folE (QRX50_11415), folE (QRX50_44555).
Step 2: Formamidopyrimidine nucleoside triphosphate <=> 2,5-Diaminopyrimidine nucleoside triphosphate. Formamidopyrimidine nucleoside triphosphate + H2O <=> 2,5-Diaminopyrimidine nucleoside triphosphate + Formate (R05046, EC 3.5.4.16). Catalysed by GTP cyclohydrolase IA: folE.
Step 3: 2,5-Diaminopyrimidine nucleoside triphosphate <=> 2,5-Diamino-6-(5'-triphosphoryl-3',4'-trihydroxy-2'-oxopentyl)-amino-4-oxopyrimidine (R05048, EC 3.5.4.16). Catalysed by GTP cyclohydrolase IA: folE.
Step 4: 2,5-Diamino-6-(5'-triphosphoryl-3',4'-trihydroxy-2'-oxopentyl)-amino-4-oxopyrimidine <=> 7,8-Dihydroneopterin 3'-triphosphate. 7,8-Dihydroneopterin 3'-triphosphate + H2O <=> 2,5-Diamino-6-(5'-triphosphoryl-3',4'-trihydroxy-2'-oxopentyl)-amino-4-oxopyrimidine (R04639, EC 3.5.4.16). Catalysed by GTP cyclohydrolase IA: folE.
Step 5: 7,8-Dihydroneopterin 3'-triphosphate <=> Dihydroneopterin phosphate. Reaction R04638. No gene is listed for this step.
Step 6: Dihydroneopterin phosphate <=> 7,8-Dihydroneopterin. Reaction R04621. No gene is listed for this step.
  Alternative to steps 5-6: 7,8-Dihydroneopterin 3'-triphosphate <=> 7,8-Dihydroneopterin. 7,8-Dihydroneopterin 3'-triphosphate + 3 H2O <=> 7,8-Dihydroneopterin + 3 Orthophosphate (R04620, EC 3.1.3.1). Catalysed by alkaline phosphatase: phoA (QRX50_43110); alkaline phosphatase D: QRX50_17935, QRX50_36440, QRX50_48725.
Step 7: 7,8-Dihydroneopterin <=> 6-(Hydroxymethyl)-7,8-dihydropterin. 7,8-Dihydroneopterin <=> Glycolaldehyde + 6-(Hydroxymethyl)-7,8-dihydropterin (R03504, EC 4.1.2.25). Catalysed by 7,8-dihydroneopterin aldolase/epimerase/oxygenase: folB (QRX50_11425).
Step 8: 6-(Hydroxymethyl)-7,8-dihydropterin <=> 6-Hydroxymethyl-7,8-dihydropterin diphosphate. ATP + 6-(Hydroxymethyl)-7,8-dihydropterin <=> AMP + 6-Hydroxymethyl-7,8-dihydropterin diphosphate (R03503, EC 2.7.6.3). Catalysed by 2-amino-4-hydroxy-6-hydroxymethyldihydropteridine diphosphokinase: folK (QRX50_11430).
Step 9: From the product of step 7: 6-(Hydroxymethyl)-7,8-dihydropterin <=> Dihydropteroate. 6-(Hydroxymethyl)-7,8-dihydropterin + 4-Aminobenzoate <=> Dihydropteroate + H2O (R03066, EC 2.5.1.15). Catalysed by dihydropteroate synthase: folP (QRX50_11420), folP (QRX50_17470).
Step 10: From the product of step 8: 6-Hydroxymethyl-7,8-dihydropterin diphosphate <=> Dihydropteroate. 6-Hydroxymethyl-7,8-dihydropterin diphosphate + 4-Aminobenzoate <=> Diphosphate + Dihydropteroate (R03067, EC 2.5.1.15). Catalysed by dihydropteroate synthase: folP.
Step 11: Dihydropteroate <=> Dihydrofolate. ATP + Dihydropteroate + L-Glutamate <=> ADP + Orthophosphate + Dihydrofolate (R02237, EC 6.3.2.12, 6.3.2.17). Catalysed by dihydrofolate synthase / folylpolyglutamate synthase: QRX50_22305.
Step 12: Dihydrofolate <=> Tetrahydrofolate. Tetrahydrofolate + NAD+ <=> Dihydrofolate + NADH + H+ (R00936, EC 1.5.1.3). Catalysed by dihydrofolate reductase: QRX50_10410. Alternatively: Tetrahydrofolate + NADP+ <=> Dihydrofolate + NADPH + H+ (R00939, EC 1.5.1.3). Catalysed by dihydrofolate reductase: QRX50_10410.

Pentose phosphate pathway (Pentose phosphate cycle) (module M00004, complete in this genome):
Step 1: beta-D-Glucose 6-phosphate <=> D-Glucono-1,5-lactone 6-phosphate. beta-D-Glucose 6-phosphate + NADP+ <=> D-Glucono-1,5-lactone 6-phosphate + NADPH + H+ (R02736, EC 1.1.1.363, 1.1.1.49). Catalysed by glucose-6-phosphate 1-dehydrogenase: zwf (QRX50_14360), zwf (QRX50_42960). Alternatively: beta-D-Glucose 6-phosphate + NAD+ <=> D-Glucono-1,5-lactone 6-phosphate + NADH + H+ (R10907, EC 1.1.1.363). Catalysed by glucose-6-phosphate 1-dehydrogenase: zwf.
Step 2: D-Glucono-1,5-lactone 6-phosphate <=> 6-Phospho-D-gluconate. D-Glucono-1,5-lactone 6-phosphate + H2O <=> 6-Phospho-D-gluconate (R02035, EC 3.1.1.31). Catalysed by 6-phosphogluconolactonase: pgl (QRX50_42970); 6-phosphogluconolactonase: QRX50_09675, QRX50_27410, QRX50_34550.
Step 3: 6-Phospho-D-gluconate <=> D-Ribulose 5-phosphate. 6-Phospho-D-gluconate + NADP+ <=> D-Ribulose 5-phosphate + CO2 + NADPH + H+ (R01528, EC 1.1.1.44). Catalysed by 6-phosphogluconate dehydrogenase: gndA (QRX50_05480), gnd (QRX50_08110). Alternatively: 6-Phospho-D-gluconate + NAD+ <=> D-Ribulose 5-phosphate + CO2 + NADH + H+ (R10221, EC 1.1.1.343). Catalysed by 6-phosphogluconate dehydrogenase: gndA, gnd.
Step 4: D-Ribulose 5-phosphate <=> D-Xylulose 5-phosphate (R01529, EC 5.1.3.1). Catalysed by ribulose-phosphate 3-epimerase: rpe (QRX50_43105).
Step 5: From the product of step 3: D-Ribulose 5-phosphate <=> D-Ribose 5-phosphate. D-Ribose 5-phosphate <=> D-Ribulose 5-phosphate (R01056, EC 5.3.1.6). Catalysed by ribose 5-phosphate isomerase B: QRX50_21685, QRX50_37810, QRX50_49145.
Step 6: D-Ribose 5-phosphate + D-Xylulose 5-phosphate <=> Sedoheptulose 7-phosphate + D-Glyceraldehyde 3-phosphate. Sedoheptulose 7-phosphate + D-Glyceraldehyde 3-phosphate <=> D-Ribose 5-phosphate + D-Xylulose 5-phosphate (R01641, EC 2.2.1.1). Catalysed by transketolase: tkt (QRX50_19530), QRX50_24460, tkt (QRX50_42945), QRX50_45660.
Step 7: Sedoheptulose 7-phosphate + D-Glyceraldehyde 3-phosphate <=> D-Erythrose 4-phosphate + D-Fructose 6-phosphate (R08575, EC 2.2.1.2). Catalysed by transaldolase: tal (QRX50_19525), tal (QRX50_24320), tal (QRX50_42950).
Step 8: D-Erythrose 4-phosphate + D-Xylulose 5-phosphate <=> D-Fructose 6-phosphate + D-Glyceraldehyde 3-phosphate. D-Fructose 6-phosphate + D-Glyceraldehyde 3-phosphate <=> D-Erythrose 4-phosphate + D-Xylulose 5-phosphate (R01067, EC 2.2.1.1). Catalysed by transketolase: tkt, QRX50_24460, QRX50_45660.
Step 9: D-Fructose 6-phosphate <=> alpha-D-Glucose 6-phosphate. alpha-D-Glucose 6-phosphate <=> D-Fructose 6-phosphate (R13199, EC 5.3.1.9). Catalysed by glucose-6-phosphate isomerase: QRX50_42955.
Step 10: alpha-D-Glucose 6-phosphate <=> beta-D-Glucose 6-phosphate (R02739, EC 5.3.1.9). Catalysed by glucose-6-phosphate isomerase: QRX50_42955.

Valine/isoleucine biosynthesis, pyruvate => valine / 2-oxobutanoate => isoleucine (module M00019, complete in this genome):
Step 1: Pyruvate <=> (S)-2-Acetolactate. (S)-2-Acetolactate + CO2 <=> 2 Pyruvate (R00226, EC 2.2.1.6). Catalysed by acetolactate synthase I/II/III large subunit: QRX50_05730, QRX50_15965, QRX50_16060, QRX50_28905, QRX50_43875, QRX50_48045; acetolactate synthase I/III small subunit: ilvN (QRX50_48040).
Step 2: (S)-2-Acetolactate <=> 3-Hydroxy-3-methyl-2-oxobutanoic acid (R05071, EC 1.1.1.86). Catalysed by ketol-acid reductoisomerase: ilvC (QRX50_48035).
Step 3: 3-Hydroxy-3-methyl-2-oxobutanoic acid => (R)-2,3-Dihydroxy-3-methylbutanoate. (R)-2,3-Dihydroxy-3-methylbutanoate + NADP+ <=> 3-Hydroxy-3-methyl-2-oxobutanoic acid + NADPH + H+ (R04440, EC 1.1.1.86). Catalysed by ketol-acid reductoisomerase: ilvC.
  Alternative to steps 2-3: (S)-2-Acetolactate => (R)-2,3-Dihydroxy-3-methylbutanoate. (R)-2,3-Dihydroxy-3-methylbutanoate + NADP+ <=> (S)-2-Acetolactate + NADPH + H+ (R04439, EC 1.1.1.86). Catalysed by ketol-acid reductoisomerase: ilvC.
Step 4: (R)-2,3-Dihydroxy-3-methylbutanoate <=> 3-Methyl-2-oxobutanoic acid. (R)-2,3-Dihydroxy-3-methylbutanoate <=> 3-Methyl-2-oxobutanoic acid + H2O (R04441, EC 4.2.1.9). Catalysed by dihydroxy-acid dehydratase: ilvD (QRX50_19640), QRX50_42400, ilvD (QRX50_48055).
Step 5: 3-Methyl-2-oxobutanoic acid <=> L-Valine. L-Valine + 2-Oxoglutarate <=> 3-Methyl-2-oxobutanoic acid + L-Glutamate (R01214, EC 2.6.1.42). Catalysed by branched-chain amino acid aminotransferase: QRX50_46070.
Step 6: New starting compound: 2-Oxobutanoate <=> (S)-2-Aceto-2-hydroxybutanoate. Pyruvate + 2-Oxobutanoate <=> (S)-2-Aceto-2-hydroxybutanoate + CO2 (R08648, EC 2.2.1.6). Catalysed by acetolactate synthase I/II/III large subunit: QRX50_05730, QRX50_15965, QRX50_16060, QRX50_28905, QRX50_43875, QRX50_48045; acetolactate synthase I/III small subunit: ilvN.
Step 7: (S)-2-Aceto-2-hydroxybutanoate <=> (R)-3-Hydroxy-3-methyl-2-oxopentanoate (R05069, EC 1.1.1.86). Catalysed by ketol-acid reductoisomerase: ilvC.
Step 8: (R)-3-Hydroxy-3-methyl-2-oxopentanoate => (R)-2,3-Dihydroxy-3-methylpentanoate. (R)-2,3-Dihydroxy-3-methylpentanoate + NADP+ <=> (R)-3-Hydroxy-3-methyl-2-oxopentanoate + NADPH + H+ (R05068, EC 1.1.1.86). Catalysed by ketol-acid reductoisomerase: ilvC.
Step 9: (R)-2,3-Dihydroxy-3-methylpentanoate <=> (S)-3-Methyl-2-oxopentanoic acid. (R)-2,3-Dihydroxy-3-methylpentanoate <=> (S)-3-Methyl-2-oxopentanoic acid + H2O (R05070, EC 4.2.1.9). Catalysed by dihydroxy-acid dehydratase: ilvD, QRX50_42400.
Step 10: (S)-3-Methyl-2-oxopentanoic acid <=> L-Isoleucine. L-Isoleucine + 2-Oxoglutarate <=> (S)-3-Methyl-2-oxopentanoic acid + L-Glutamate (R02199, EC 2.6.1.42). Catalysed by branched-chain amino acid aminotransferase: QRX50_46070.

De novo purine biosynthesis, PRPP + glutamine => IMP (module M00048, complete in this genome):
Step 1: 5-Phospho-alpha-D-ribose 1-diphosphate + L-Glutamine <=> 5-Phosphoribosylamine. 5-Phosphoribosylamine + Diphosphate + L-Glutamate <=> L-Glutamine + 5-Phospho-alpha-D-ribose 1-diphosphate + H2O (R01072, EC 2.4.2.14). Catalysed by amidophosphoribosyltransferase: purF (QRX50_09960).
Step 2: 5-Phosphoribosylamine <=> 5'-Phosphoribosylglycinamide. ATP + 5-Phosphoribosylamine + Glycine <=> ADP + Orthophosphate + 5'-Phosphoribosylglycinamide (R04144, EC 6.3.4.13). Catalysed by phosphoribosylamine---glycine ligase: purD (QRX50_09560).
Step 3: 5'-Phosphoribosylglycinamide <=> 5'-Phosphoribosyl-N-formylglycinamide. 10-Formyltetrahydrofolate + 5'-Phosphoribosylglycinamide <=> Tetrahydrofolate + 5'-Phosphoribosyl-N-formylglycinamide (R04325, EC 2.1.2.2). Catalysed by phosphoribosylglycinamide formyltransferase 1: purN (QRX50_03535).
Step 4: 5'-Phosphoribosyl-N-formylglycinamide <=> 2-(Formamido)-N1-(5'-phosphoribosyl)acetamidine. ATP + 5'-Phosphoribosyl-N-formylglycinamide + L-Glutamine + H2O <=> ADP + Orthophosphate + 2-(Formamido)-N1-(5'-phosphoribosyl)acetamidine + L-Glutamate (R04463, EC 6.3.5.3). Catalysed by phosphoribosylformylglycinamidine synthase subunit PurS: purS (QRX50_09875); phosphoribosylformylglycinamidine synthase subunit PurQ / glutaminase: purQ (QRX50_09880); phosphoribosylformylglycinamidine synthase subunit PurL: purL (QRX50_09910).
Step 5: 2-(Formamido)-N1-(5'-phosphoribosyl)acetamidine <=> Aminoimidazole ribotide. ATP + 2-(Formamido)-N1-(5'-phosphoribosyl)acetamidine <=> ADP + Orthophosphate + Aminoimidazole ribotide (R04208, EC 6.3.3.1). Catalysed by phosphoribosylformylglycinamidine cyclo-ligase: purM (QRX50_09965).
Step 6: Aminoimidazole ribotide <=> 5-Carboxyamino-1-(5-phospho-D-ribosyl)imidazole. ATP + Aminoimidazole ribotide + HCO3- <=> ADP + Orthophosphate + 5-Carboxyamino-1-(5-phospho-D-ribosyl)imidazole (R07404, EC 6.3.4.18). Catalysed by 5-(carboxyamino)imidazole ribonucleotide synthase: QRX50_02610.
Step 7: 5-Carboxyamino-1-(5-phospho-D-ribosyl)imidazole <=> 1-(5-Phospho-D-ribosyl)-5-amino-4-imidazolecarboxylate (R07405, EC 5.4.99.18). Catalysed by 5-(carboxyamino)imidazole ribonucleotide mutase: purE (QRX50_02605).
Step 8: 1-(5-Phospho-D-ribosyl)-5-amino-4-imidazolecarboxylate <=> 1-(5'-Phosphoribosyl)-5-amino-4-(N-succinocarboxamide)-imidazole. ATP + 1-(5-Phospho-D-ribosyl)-5-amino-4-imidazolecarboxylate + L-Aspartate <=> ADP + Orthophosphate + 1-(5'-Phosphoribosyl)-5-amino-4-(N-succinocarboxamide)-imidazole (R04591, EC 6.3.2.6). Catalysed by phosphoribosylaminoimidazole-succinocarboxamide synthase: QRX50_09760.
Step 9: 1-(5'-Phosphoribosyl)-5-amino-4-(N-succinocarboxamide)-imidazole <=> 1-(5'-Phosphoribosyl)-5-amino-4-imidazolecarboxamide. 1-(5'-Phosphoribosyl)-5-amino-4-(N-succinocarboxamide)-imidazole <=> Fumarate + 1-(5'-Phosphoribosyl)-5-amino-4-imidazolecarboxamide (R04559, EC 4.3.2.2). Catalysed by adenylosuccinate lyase: purB (QRX50_09715).
